Valine, leucine and isoleucine degradation in Eubacterium ventriosum
Subsystem of 39496.0 (lanl/friendlyNets), a genome-scale metabolic model of Eubacterium ventriosum. It holds 5 reactions and 3 genes.
The model file names no subsystems; reactions are grouped by the subsystem or pathway that their identifiers have in BiGG, VMH, KEGG or MetaCyc, so a group may be only a fragment of its pathway.

1. Propanoyl-CoA:carbon-dioxide ligase (ADP-forming), EC 6.4.1.3
   Propionyl-CoA + ATP + H2CO3 → D-methylmalonyl-CoA + ADP + Phosphate + H+  (cytosol)
   Genes: NQ558_RS08210

2. L-Isoleucine:2-oxoglutarate aminotransferase, EC 2.6.1.42
   L-Isoleucine + 2-Oxoglutarate ⇌ 3MOP + L-Glutamate  (cytosol)
   Genes: WP_005363799.1

3. L-Valine:2-oxoglutarate aminotransferase, EC 2.6.1.42, 2.6.1.6
   L-Valine + 2-Oxoglutarate ⇌ L-Glutamate + 3-Methyl-2-oxobutanoate  (cytosol)
   Genes: WP_005363799.1

4. L-Leucine:2-oxoglutarate aminotransferase, EC 2.6.1.42, 2.6.1.6, 2.6.1.67
   2-Oxoglutarate + L-Leucine ⇌ 4MOP + L-Glutamate  (cytosol)
   Genes: WP_005363799.1

5. acetyl-CoA:propanoyl-CoA 2-C-acetyltransferase, EC 2.3.1.16, 2.3.1.9
   Acetyl-CoA + Propionyl-CoA ⇌ 2-Methylacetoacetyl-CoA + CoA  (cytosol)
   Genes: NQ558_RS06885

Genes: NQ558_RS08210, WP_005363799.1, NQ558_RS06885